One subsystem of Gut microbiome atlas model msp_0133, a genome-scale metabolic model of Coprococcus sp. 2789STDY5608819 / [Clostridium] sp. CAG:264 (metagenomic species pangenome msp_0133): 4 reactions.
The model file names no subsystems; reactions are grouped by the subsystem or pathway that their identifiers have in BiGG, VMH, KEGG or MetaCyc, so a group may be only a fragment of its pathway.

1. 4-Nitrophenyl phosphate phosphohydrolase, EC 3.1.3.1, 3.1.3.2, 3.1.3.41
   H2O + 4-Nitrophenyl phosphate → Phosphate + H+ + PNP  (cytosol)

2. NADPH:p-benzoquinone oxidoreductase, EC 1.6.5.6, 1.6.5.2
   NADPH + H+ + Chinone → NADP + Quinol  (cytosol)

3. Nitrile aminohydrolase, EC 3.5.5.1
   2 H2O + Cyanobenzene ⇌ NH3 + Benzoate  (cytosol)

4. 3-hydroxy-5-oxohexanoyl-CoA:acetate CoA-transferase, EC 2.8.3.8
   Acetyl-CoA + 3-Hydroxy-5-oxohexanoate ⇌ Acetate + 3-Hydroxy-5-oxohexanoyl-CoA  (cytosol)

Subsystem: Aminobenzoate degradation